A KEGG organism pathway
Organism: Maribacter sp. 1_2014MBL_MicDiv (Prokaryotes > Bacteria > Bacteroidota > Maribacter)
Projected from a reference pathway through KEGG orthologs, so not all of it need apply to this organism.

Reaction sequence 1:
Step 1: Acetyl-CoA + Oxaloacetate <=> Citrate. Citrate + CoA <=> Acetyl-CoA + H2O + Oxaloacetate (R00351, EC 2.3.3.1). Catalysed by citrate synthase: gltA (YQ22_11920).
Step 2: Citrate <=> Isocitrate. Citrate <=> cis-Aconitate + H2O (R01325, EC 4.2.1.3). Catalysed by aconitate hydratase 2 / 2-methylisocitrate dehydratase: YQ22_13875; aconitate hydratase A / 2-methylisocitrate dehydratase: YQ22_13880. Then: Isocitrate <=> cis-Aconitate + H2O (R01900, EC 4.2.1.3). Catalysed by aconitate hydratase 2 / 2-methylisocitrate dehydratase: YQ22_13875; aconitate hydratase A / 2-methylisocitrate dehydratase: YQ22_13880. Alternatively: Citrate <=> Isocitrate (R01324, EC 4.2.1.3). Catalysed by aconitate hydratase 2 / 2-methylisocitrate dehydratase: YQ22_13875; aconitate hydratase A / 2-methylisocitrate dehydratase: YQ22_13880.
Step 3: Isocitrate => 2-Oxoglutarate. Isocitrate + NADP+ <=> Oxalosuccinate + NADPH + H+ (R01899, EC 1.1.1.42). Catalysed by isocitrate dehydrogenase: YQ22_00070. Then: Oxalosuccinate <=> 2-Oxoglutarate + CO2 (R00268, EC 1.1.1.42). Catalysed by isocitrate dehydrogenase: YQ22_00070. Alternatively: Isocitrate + NADP+ <=> 2-Oxoglutarate + CO2 + NADPH + H+ (R00267, EC 1.1.1.42). Catalysed by isocitrate dehydrogenase: YQ22_00070.
Step 4: 2-Oxoglutarate + Enzyme N6-(lipoyl)lysine => [Dihydrolipoyllysine-residue succinyltransferase] S-succinyldihydrolipoyllysine. 2-Oxoglutarate + Thiamin diphosphate <=> 3-Carboxy-1-hydroxypropyl-ThPP + CO2 (R00621, EC 1.2.4.2). Catalysed by 2-oxoglutarate dehydrogenase E1 component: YQ22_10855. Then: 3-Carboxy-1-hydroxypropyl-ThPP + Enzyme N6-(lipoyl)lysine <=> [Dihydrolipoyllysine-residue succinyltransferase] S-succinyldihydrolipoyllysine + Thiamin diphosphate (R03316, EC 1.2.4.2). Catalysed by 2-oxoglutarate dehydrogenase E1 component: YQ22_10855. Alternatively: 2-Oxoglutarate + Enzyme N6-(lipoyl)lysine <=> [Dihydrolipoyllysine-residue succinyltransferase] S-succinyldihydrolipoyllysine + CO2 (R01700, EC 1.2.4.2). Catalysed by 2-oxoglutarate dehydrogenase E1 component: YQ22_10855.
Step 5: [Dihydrolipoyllysine-residue succinyltransferase] S-succinyldihydrolipoyllysine <=> Succinyl-CoA + Enzyme N6-(dihydrolipoyl)lysine. Succinyl-CoA + Enzyme N6-(dihydrolipoyl)lysine <=> CoA + [Dihydrolipoyllysine-residue succinyltransferase] S-succinyldihydrolipoyllysine (R02570, EC 2.3.1.61). Catalysed by 2-oxoglutarate dehydrogenase E2 component (dihydrolipoamide succinyltransferase): YQ22_03020, YQ22_10860.
Step 6: Enzyme N6-(dihydrolipoyl)lysine <=> Enzyme N6-(lipoyl)lysine. Enzyme N6-(dihydrolipoyl)lysine + NAD+ <=> Enzyme N6-(lipoyl)lysine + NADH + H+ (R07618, EC 1.8.1.4). Catalysed by dihydrolipoyl dehydrogenase: YQ22_02710, YQ22_15735.
Step 7: Succinyl-CoA <=> Succinate. ATP + Succinate + CoA <=> ADP + Orthophosphate + Succinyl-CoA (R00405, EC 6.2.1.5). Catalysed by succinyl-CoA synthetase alpha subunit: YQ22_16855; succinyl-CoA synthetase beta subunit: sucC (YQ22_13405).
Step 8: Succinate <=> Fumarate. Quinone + Succinate <=> Hydroquinone + Fumarate (R02164, EC 1.3.5.1). Catalysed by succinate dehydrogenase flavoprotein subunit: sdhA (YQ22_08730); succinate dehydrogenase iron-sulfur subunit: YQ22_08725; succinate dehydrogenase cytochrome b subunit: YQ22_08735.
Step 9: Fumarate <=> (S)-Malate. (S)-Malate <=> Fumarate + H2O (R01082, EC 4.2.1.2). Catalysed by fumarate hydratase, class II: fumC (YQ22_15275).
Step 10: (S)-Malate => Oxaloacetate. (S)-Malate + NAD+ <=> Oxaloacetate + NADH + H+ (R00342, EC 1.1.1.37). Catalysed by malate dehydrogenase: YQ22_12685. Alternatively: (S)-Malate + Quinone <=> Oxaloacetate + Hydroquinone (R00361, EC 1.1.5.4). Catalysed by malate dehydrogenase (quinone): YQ22_01630.

Reaction sequence 2:
Step 1: Pyruvate + Thiamin diphosphate => 2-(alpha-Hydroxyethyl)thiamine diphosphate. Pyruvate + Thiamin diphosphate <=> 2-(alpha-Hydroxyethyl)thiamine diphosphate + CO2 (R00014, EC 1.2.4.1). Catalysed by pyruvate dehydrogenase E1 component subunit alpha: YQ22_04475; pyruvate dehydrogenase E1 component subunit beta: YQ22_04365.
Step 2: 2-(alpha-Hydroxyethyl)thiamine diphosphate + Enzyme N6-(lipoyl)lysine <=> [Dihydrolipoyllysine-residue acetyltransferase] S-acetyldihydrolipoyllysine + Thiamin diphosphate (R03270, EC 1.2.4.1). Catalysed by pyruvate dehydrogenase E1 component subunit alpha: YQ22_04475; pyruvate dehydrogenase E1 component subunit beta: YQ22_04365.
Step 3: [Dihydrolipoyllysine-residue acetyltransferase] S-acetyldihydrolipoyllysine <=> Acetyl-CoA + Enzyme N6-(dihydrolipoyl)lysine. Acetyl-CoA + Enzyme N6-(dihydrolipoyl)lysine <=> CoA + [Dihydrolipoyllysine-residue acetyltransferase] S-acetyldihydrolipoyllysine (R02569, EC 2.3.1.12). Catalysed by pyruvate dehydrogenase E2 component (dihydrolipoyllysine-residue acetyltransferase): YQ22_04470.
  Alternative to steps 1-3: Pyruvate => Acetyl-CoA. Pyruvate + CoA + NAD+ <=> Acetyl-CoA + CO2 + NADH + H+ (R00209, EC 1.2.1.104). Catalysed by pyruvate dehydrogenase E1 component subunit alpha: YQ22_04475; pyruvate dehydrogenase E1 component subunit beta: YQ22_04365; dihydrolipoyl dehydrogenase: YQ22_02710, YQ22_15735; pyruvate dehydrogenase E2 component (dihydrolipoyllysine-residue acetyltransferase): YQ22_04470.
Step 4: Enzyme N6-(dihydrolipoyl)lysine <=> Enzyme N6-(lipoyl)lysine. Reaction R07618 (YQ22_02710, YQ22_15735), as in step 6 of reaction sequence 1.

Further reactions:
  Oxaloacetate => Phosphoenolpyruvate. ATP + Oxaloacetate <=> ADP + Phosphoenolpyruvate + CO2 (R00341, EC 4.1.1.49). Catalysed by phosphoenolpyruvate carboxykinase (ATP): YQ22_06300.
  Pyruvate => Oxaloacetate. ATP + Pyruvate + HCO3- <=> ADP + Orthophosphate + Oxaloacetate (R00344, EC 6.4.1.1). Catalysed by pyruvate carboxylase: YQ22_13760.

The pathway described above: Citrate cycle (TCA cycle) - Maribacter sp. 1_2014MBL_MicDiv
KEGG pathway marm00020
Class: Metabolism > Carbohydrate metabolism

Modules complete in this genome:
  Citrate cycle, first carbon oxidation, oxaloacetate => 2-oxoglutarate (M00010)
  Citrate cycle, second carbon oxidation, 2-oxoglutarate => oxaloacetate (M00011)
  Gluconeogenesis, oxaloacetate => fructose-6P (M00003)
  Citrate cycle (TCA cycle, Krebs cycle) (M00009)
  Pyruvate oxidation, pyruvate => acetyl-CoA (M00307)
